One subsystem of Generic genome-scale metabolic model of Homo sapiens (QuantitativeBiology/ai-hackathon-humangem), a genome-scale metabolic model of Homo sapiens: 17 reactions and 32 genes.

- formylglutathione + H+ + NADH ⇌ hydroxymethylglutathione + NAD+ in the cytosol. S-(hydroxymethyl)glutathione dehydrogenase (EC 1.1.1.284), encoded by ADH5. PMID 18288723.
- formylglutathione + H2O → formate + GSH + H+ in the cytosol. S-Formylglutathione hydrolase (EC 3.1.2.12), encoded by ESD. PMID 18288723.
- 2 GSH + H2O2 → GSSG + 2 H2O in the cytosol. glutathione:hydrogen-peroxide oxidoreductase (EC 1.11.1.9, 1.11.1.24, 1.11.1.25, 1.11.1.26, 1.11.1.27, 1.11.1.28, 1.11.1.29), encoded by GPX7 or PRDX1 or PRDX6 or PRDX5 or GPX8 or PRDX3 or GPX4 or PRDX2 or GPX2 or GPX6 or GPX3 or GPX5 or GPX1. PMID 12427732, 2229017, 25178, 28781, 4209402, 6882790, 7437054.
- GSSG + H+ + NADH → 2 GSH + NAD+ in the cytosol. glutathione:NAD+ oxidoreductase (EC 1.8.1.7), encoded by GSR. PMID 10781871, 12821209, 237878, 31912, 4380255, 8981046, 9621574.
- GSH + H2O → cys-gly + glutamate in the cytosol. glutathione gamma-glutamylaminopeptidase (EC 2.3.2.2, 3.4.11.4), encoded by GGT5 or GGT1 or GGTLC2 or GGT7 or GGT6 or GGTLC3. PMID 1968061, 3511062.
- cys-gly + H2O → cysteine + glycine in the cytosol. L-cysteinylglycine dipeptidase (EC 3.4.11.1, 3.4.11.2), encoded by LAP3 or NPEPPS or ANPEP. PMID 16189153, 9751082.
- ATP + cysteine + glutamate → ADP + gamma-glutamyl-cysteine + H+ + Pi in the cytosol. L-glutamate:L-cysteine gamma-ligase (ADP-forming) (EC 6.3.2.2), encoded by GCLC and GCLM. PMID 10218110, 10978506.
- ATP + gamma-glutamyl-cysteine + glycine → ADP + GSH + H+ + Pi in the cytosol. gamma-L-glutamyl-L-cysteine:glycine ligase (ADP-forming) (EC 6.3.2.3), encoded by GSS. PMID 10978506, 11080313, 2888673.
- alanine [cytosol] + GSH [cytosol] → (5-L-glutamyl)-L-amino acid [extracellular] + cys-gly [extracellular]. gamma-glutamyltransferase (alanine) (EC 2.3.2.2), encoded by GGT5 or GGT1 or GGTLC2 or GGT7 or GGTLC1 or GGT6.
- (5-L-glutamyl)-L-amino acid [extracellular] → 5-oxoproline [cytosol] + alanine [cytosol]. gamma-glutamylcyclotransferase ((5-L-glutamyl)-L-amino acid) (EC 4.3.2.9), encoded by GGCT or GGACT.
- 5-oxoproline + ATP + 2 H2O → ADP + glutamate + H+ + Pi in the cytosol. 5-oxo-L-proline amidohydrolase (ATP-hydrolysing) (EC 3.5.2.9), encoded by OPLAH. PMID 10078874, 9516961.
- cys-gly + H2O → cysteine + glycine in the extracellular. L-cysteinylglycine dipeptidase (EC 3.4.11.1, 3.4.11.2), encoded by LAP3 or NPEPPS or ANPEP. PMID 16189153, 9751082.
- gamma-glutamyl-cysteine → 5-oxoproline + cysteine in the cytosol. gamma-glutamylcyclotransferase (gamma-glutamyl-cysteine) (EC 4.3.2.9), encoded by GGCT or GGACT. PMID 6137189.
- 2 GSH + H2O2 → GSSG + 2 H2O in the extracellular. glutathione:hydrogen-peroxide oxidoreductase (EC 1.11.1.9, 1.11.1.24, 1.11.1.25, 1.11.1.26, 1.11.1.27, 1.11.1.28, 1.11.1.29), encoded by GPX7 or PRDX1 or PRDX6 or PRDX5 or GPX8 or GPX4 or PRDX2 or GPX2 or GPX6 or GPX3 or GPX5 or GPX1. PMID 12427732, 2229017, 25178, 28781, 4209402, 6882790, 7437054.
- GSH + H2O → cys-gly + glutamate in the extracellular. glutathione gamma-glutamylaminopeptidase (EC 2.3.2.2, 3.4.11.4), encoded by GGT5 or GGT1 or GGTLC2 or GGT7 or GGT6 or GGTLC3. PMID 1968061, 3511062.
- GSSG + H+ + NADH → 2 GSH + NAD+ in the mitochondria. glutathione:NAD+ oxidoreductase (EC 1.8.1.7), encoded by GSR. PMID 10781871, 12821209, 237878, 31912, 4380255, 8981046, 9621574.
- 2 GSH + H2O2 → GSSG + 2 H2O in the mitochondria. glutathione:hydrogen-peroxide oxidoreductase (EC 1.11.1.9, 1.11.1.24, 1.11.1.25, 1.11.1.26, 1.11.1.27, 1.11.1.28, 1.11.1.29), encoded by GPX7 or PRDX1 or PRDX6 or PRDX5 or GPX8 or PRDX3 or GPX4 or PRDX2 or GPX2 or GPX6 or GPX3 or GPX5 or GPX1. PMID 12427732, 2229017, 25178, 28781, 4209402, 6882790, 7437054.

Subsystem: Glutathione metabolism